One subsystem of Lactobacillus_SEED_model (itsamit/BovineGut), a genome-scale metabolic model of an organism or community that the file does not name: 3 reactions and 3 genes.
The model file names no subsystems; reactions are grouped by the subsystem or pathway that their identifiers have in BiGG, VMH, KEGG or MetaCyc, so a group may be only a fragment of its pathway.

1. ATP thiamine diphosphotransferase, EC 2.7.6.2
   ATP + Thiamin ⇌ AMP + TPP + H+  (cytosol_0)
   Genes: fig|6666666.1104740.peg.889

2. ATP:thiamin-phosphate phosphotransferase, EC 2.7.4.16
   ATP + H+ + Thiamine phosphate ⇌ ADP + TPP  (cytosol_0)
   Genes: fig|6666666.1104740.peg.1285

3. Thiamin hydrolase, EC 3.5.99.2
   H2O + Thiamin → H+ + Toxopyrimidine + 4-Methyl-5--2-hydroxyethyl-thiazole  (cytosol_0)
   Genes: fig|6666666.1104740.peg.1533

Subsystem: Thiamine metabolism